Chlorocyclohexane and chlorobenzene degradation in Escherichia coli O150:H5 (strain SE15)
Subsystem of Path2Models BMID000000142233, a genome-scale metabolic model of Escherichia coli O150:H5 (strain SE15). It holds 6 reactions and 2 genes.
The model assigns no subsystems; reactions are grouped by the KEGG pathway of their KEGG reaction, so a group may be only a fragment of its pathway. Arrows are two-way because the pipeline did not curate directions.

reaction | equation | compartment | EC | gene rule | PMID
MNXR60298_i: 4-carboxymethylenebut-2-en-4-olide lactonohydrolase | H2O + trans-dienelactone ⇌ H(+) + maleylacetate | intracellular | 3.1.1.45 | ECSF_2830 or ECSF_3682 | -
MNXR10798_i: 4-Carboxymethylenebut-2-en-4-olide lactonohydrolase | H2O + 4-carboxylatomethylenebut-2-en-4-olide ⇌ H(+) + maleylacetate | intracellular | 3.1.1.45 | ECSF_2830 or ECSF_3682 | -
MNXR60296_i: 4-carboxymethylenebut-2-en-4-olide lactonohydrolase | H2O + 2,5-dichloro-trans-dienelactone ⇌ H(+) + 2,5-dichloro-4-oxohex-2-enedioate(2-) | intracellular | 3.1.1.45 | ECSF_2830 or ECSF_3682 | -
MNXR16163_i: R05511 | H2O + cis-2-chloro-4-carboxylatomethylenebut-2-en-1,4-olide ⇌ H(+) + 2-chloromaleylacetate | intracellular | 3.1.1.45 | ECSF_2830 or ECSF_3682 | -
MNXR41907_i: Protoanemonin lactonohydrolase | H2O + protoanemonin ⇌ H(+) + cis-Acetylacrylate | intracellular | 3.1.1.45 | ECSF_2830 or ECSF_3682 | -
MNXR61046_i: 2,3,5-trichlorodienelactone lactonohydrolase | H2O + 2,3,5-Trichlorodienelactone ⇌ H(+) + 2,3,5-trichloromaleylacetic acid | intracellular | 3.1.1.45 | ECSF_2830 or ECSF_3682 | -

Genes: ECSF_2830, ECSF_3682